Exchange and demand reactions in Saccharomyces cerevisiae S288C (part 4 of 4)
Subsystem of modelSCE_Hemoglobin (edkerk/pcSecYeastSpecies), a genome-scale metabolic model of Saccharomyces cerevisiae S288C. It holds 6716 reactions.

Boundary reactions, cytoplasm, closed by default: YIL109C_misfolding; YJL024C_misfolding; YJL085W_misfolding; YJR031C_misfolding; YKL210W_misfolding; YKR001C_misfolding; YLR166C_misfolding; YLR170C_misfolding; YLR208W_misfolding; YLR292C_misfolding; YML105C_misfolding; YNL064C_misfolding; YOL111C_misfolding; YOR007C_misfolding; YOR164C_misfolding; YPL096W_misfolding; YPL195W_misfolding; YPL259C_misfolding; YPR055W_misfolding; YPR088C_misfolding; YPR181C_misfolding; YBL004W_misfolding; YBL027W_misfolding; YBL041W_misfolding; YBL072C_misfolding; YBL087C_misfolding; YBL092W_misfolding; YBR031W_misfolding; YBR048W_misfolding; YBR082C_misfolding; YBR084C_A_misfolding; YBR181C_misfolding; YBR189W_misfolding; YBR191W_misfolding; YBR267W_misfolding; YCR031C_misfolding; YDL007W_misfolding; YDL061C_misfolding; YDL075W_misfolding; YDL081C_misfolding; YDL082W_misfolding; YDL083C_misfolding; YDL097C_misfolding; YDL130W_misfolding; YDL133C_A_misfolding; YDL136W_misfolding; YDL147W_misfolding; YDL184C_misfolding; YDL191W_misfolding; YDR012W_misfolding; YDR025W_misfolding; YDR064W_misfolding; YDR101C_misfolding; YDR363W_A_misfolding; YDR382W_misfolding; YDR394W_misfolding; YDR418W_misfolding; YDR427W_misfolding; YDR447C_misfolding; YDR450W_misfolding; YDR471W_misfolding; YDR500C_misfolding; YEL054C_misfolding; YER012W_misfolding; YER021W_misfolding; YER056C_A_misfolding; YER074W_misfolding; YER094C_misfolding; YER102W_misfolding; YER117W_misfolding; YER131W_misfolding; YER143W_misfolding; YFL007W_misfolding; YFL034C_A_misfolding; YFR004W_misfolding; YFR010W_misfolding; YFR031C_A_misfolding; YFR032C_A_misfolding; YFR050C_misfolding; YFR052W_misfolding; YGL011C_misfolding; YGL019W_misfolding; YGL030W_misfolding; YGL031C_misfolding; YGL048C_misfolding; YGL076C_misfolding; YGL099W_misfolding; YGL103W_misfolding; YGL123W_misfolding; YGL135W_misfolding; YGL141W_misfolding; YGL147C_misfolding; YGL173C_misfolding; YGL189C_misfolding; YGR027C_misfolding; YGR034W_misfolding; YGR085C_misfolding; YGR118W_misfolding; YGR135W_misfolding; YGR148C_misfolding; YGR214W_misfolding; YGR253C_misfolding; YHL001W_misfolding; YHL015W_misfolding; YHL030W_misfolding; YHL033C_misfolding; YHR010W_misfolding; YHR021C_misfolding; YHR027C_misfolding; YHR141C_misfolding; YHR170W_misfolding; YHR200W_misfolding; YHR203C_misfolding; YIL018W_misfolding; YIL035C_misfolding; YIL052C_misfolding; YIL069C_misfolding; YIL075C_misfolding; YIL133C_misfolding; YIR012W_misfolding; YJL001W_misfolding; YJL122W_misfolding; YJL136C_misfolding; YJL177W_misfolding; YJL189W_misfolding; YJL190C_misfolding; YJL191W_misfolding; YJR094W_A_misfolding; YJR123W_misfolding; YJR145C_misfolding; YKL006W_misfolding; YKL143W_misfolding; YKL145W_misfolding; YKL156W_misfolding; YKL180W_misfolding; YKR057W_misfolding; YLL045C_misfolding; YLR009W_misfolding; YLR022C_misfolding; YLR029C_misfolding; YLR048W_misfolding; YLR061W_misfolding; YLR074C_misfolding; YLR075W_misfolding; YLR185W_misfolding; YLR264W_misfolding; YLR287C_A_misfolding; YLR325C_misfolding; YLR333C_misfolding; YLR340W_misfolding.
Boundary reactions, cytoplasm, closed by default: YLR344W_misfolding; YLR367W_misfolding; YLR387C_misfolding; YLR388W_misfolding; YLR397C_misfolding; YLR406C_misfolding; YLR421C_misfolding; YLR441C_misfolding; YLR448W_misfolding; YML024W_misfolding; YML026C_misfolding; YML063W_misfolding; YML073C_misfolding; YML092C_misfolding; YMR116C_misfolding; YMR121C_misfolding; YMR142C_misfolding; YMR143W_misfolding; YMR194W_misfolding; YMR230W_misfolding; YMR242C_misfolding; YMR285C_misfolding; YMR314W_misfolding; YNL067W_misfolding; YNL069C_misfolding; YNL096C_misfolding; YNL110C_misfolding; YNL112W_misfolding; YNL162W_misfolding; YNL163C_misfolding; YNL178W_misfolding; YNL224C_misfolding; YNL301C_misfolding; YNL302C_misfolding; YOL038W_misfolding; YOL039W_misfolding; YOL040C_misfolding; YOL120C_misfolding; YOL121C_misfolding; YOL127W_misfolding; YOR039W_misfolding; YOR061W_misfolding; YOR063W_misfolding; YOR096W_misfolding; YOR117W_misfolding; YOR157C_misfolding; YOR182C_misfolding; YOR234C_misfolding; YOR259C_misfolding; YOR261C_misfolding; YOR267C_misfolding; YOR293W_misfolding; YOR312C_misfolding; YOR362C_misfolding; YOR369C_misfolding; YPL012W_misfolding; YPL079W_misfolding; YPL081W_misfolding; YPL090C_misfolding; YPL131W_misfolding; YPL143W_misfolding; YPL169C_misfolding; YPL198W_misfolding; YPL211W_misfolding; YPL217C_misfolding; YPL220W_misfolding; YPL249C_A_misfolding; YPR016C_misfolding; YPR043W_misfolding; YPR102C_misfolding; YPR103W_misfolding; YPR108W_misfolding; YPR132W_misfolding.
Boundary reactions, mitochondrion, closed by default: Q0045_misfolding; Q0080_misfolding; Q0085_misfolding; Q0105_misfolding; Q0130_misfolding; Q0250_misfolding; Q0275_misfolding; YAL039C_misfolding; YAL044C_misfolding; YAR035W_misfolding; YBL013W_misfolding; YBL030C_misfolding; YBL045C_misfolding; YBL064C_misfolding; YBL080C_misfolding; YBL098W_misfolding; YBL099W_misfolding; YBR003W_misfolding; YBR026C_misfolding; YBR035C_misfolding; YBR039W_misfolding; YBR084W_misfolding; YBR085W_misfolding; YBR147W_misfolding; YBR176W_misfolding; YBR192W_misfolding; YBR221C_misfolding; YBR263W_misfolding; YBR291C_misfolding; YCL004W_misfolding; YCL009C_misfolding; YCL017C_misfolding; YCL064C_misfolding; YCR024C_misfolding; YDL004W_misfolding; YDL066W_misfolding; YDL067C_misfolding; YDL085W_misfolding; YDL120W_misfolding; YDL131W_misfolding; YDL142C_misfolding; YDL171C_misfolding; YDL174C_misfolding; YDL178W_misfolding; YDL198C_misfolding; YDL215C_misfolding; YDR019C_misfolding; YDR036C_misfolding; YDR058C_misfolding; YDR148C_misfolding; YDR178W_misfolding; YDR204W_misfolding; YDR231C_misfolding; YDR232W_misfolding; YDR234W_misfolding; YDR236C_misfolding; YDR256C_misfolding; YDR268W_misfolding; YDR298C_misfolding; YDR322C_A_misfolding; YDR376W_misfolding; YDR377W_misfolding; YDR487C_misfolding; YDR508C_misfolding; YDR529C_misfolding; YDR538W_misfolding; YEL006W_misfolding; YEL039C_misfolding; YER014W_misfolding; YER053C_misfolding; YER061C_misfolding; YER069W_misfolding; YER073W_misfolding; YER086W_misfolding; YER087W_misfolding; YER141W_misfolding; YER170W_misfolding; YER178W_misfolding; YER183C_misfolding; YFL030W_misfolding; YFR033C_misfolding; YGL063W_misfolding; YGL080W_misfolding; YGL104C_misfolding; YGL119W_misfolding; YGL125W_misfolding; YGL187C_misfolding; YGL191W_misfolding; YGL256W_misfolding; YGR012W_misfolding; YGR046W_misfolding; YGR062C_misfolding; YGR096W_misfolding; YGR110W_misfolding; YGR171C_misfolding; YGR183C_misfolding; YGR193C_misfolding; YGR243W_misfolding; YGR244C_misfolding; YGR255C_misfolding; YGR286C_misfolding; YGR287C_misfolding; YHL018W_misfolding; YHR001W_A_misfolding; YHR002W_misfolding; YHR008C_misfolding; YHR011W_misfolding; YHR037W_misfolding; YHR051W_misfolding; YHR067W_misfolding; YHR091C_misfolding; YHR100C_misfolding; YHR162W_misfolding; YHR208W_misfolding; YIL006W_misfolding; YIL094C_misfolding; YIL111W_misfolding; YIL125W_misfolding; YIL134W_misfolding; YIL155C_misfolding; YIL160C_misfolding; YJL003W_misfolding; YJL045W_misfolding; YJL046W_misfolding; YJL071W_misfolding; YJL133W_misfolding; YJL166W_misfolding; YJL180C_misfolding; YJL200C_misfolding; YJR016C_misfolding; YJR019C_misfolding; YJR048W_misfolding; YJR051W_misfolding; YJR077C_misfolding; YJR095W_misfolding; YJR121W_misfolding; YKL016C_misfolding; YKL026C_misfolding; YKL029C_misfolding; YKL055C_misfolding; YKL085W_misfolding; YKL087C_misfolding; YKL106W_misfolding; YKL120W_misfolding; YKL132C_misfolding; YKL141W_misfolding; YKL148C_misfolding; YKL150W_misfolding; YKL192C_misfolding; YKL194C_misfolding.
Boundary reactions, mitochondrion, closed by default: YKR052C_misfolding; YKR066C_misfolding; YLL001W_misfolding; YLL041C_misfolding; YLL060C_misfolding; YLR089C_misfolding; YLR142W_misfolding; YLR164W_misfolding; YLR201C_misfolding; YLR239C_misfolding; YLR295C_misfolding; YLR342W_misfolding; YLR348C_misfolding; YLR355C_misfolding; YLR382C_misfolding; YLR393W_misfolding; YLR395C_misfolding; YML008C_misfolding; YML042W_misfolding; YML054C_misfolding; YML081C_A_misfolding; YML086C_misfolding; YML110C_misfolding; YML120C_misfolding; YMR056C_misfolding; YMR062C_misfolding; YMR083W_misfolding; YMR108W_misfolding; YMR110C_misfolding; YMR145C_misfolding; YMR189W_misfolding; YMR207C_misfolding; YMR241W_misfolding; YMR243C_misfolding; YMR256C_misfolding; YMR267W_misfolding; YMR293C_misfolding; YMR301C_misfolding; YNL003C_misfolding; YNL037C_misfolding; YNL052W_misfolding; YNL071W_misfolding; YNL073W_misfolding; YNL130C_misfolding; YNL169C_misfolding; YNL256W_misfolding; YNL315C_misfolding; YNR001C_misfolding; YNR041C_misfolding; YOL033W_misfolding; YOL077W_A_misfolding; YOL096C_misfolding; YOL140W_misfolding; YOR040W_misfolding; YOR065W_misfolding; YOR100C_misfolding; YOR108W_misfolding; YOR125C_misfolding; YOR130C_misfolding; YOR136W_misfolding; YOR142W_misfolding; YOR176W_misfolding; YOR196C_misfolding; YOR221C_misfolding; YOR222W_misfolding; YOR226C_misfolding; YOR241W_misfolding; YOR285W_misfolding; YOR286W_misfolding; YOR316C_misfolding; YOR334W_misfolding; YOR374W_misfolding; YPL040C_misfolding; YPL059W_misfolding; YPL078C_misfolding; YPL097W_misfolding; YPL104W_misfolding; YPL132W_misfolding; YPL134C_misfolding; YPL135W_misfolding; YPL148C_misfolding; YPL172C_misfolding; YPL188W_misfolding; YPL206C_misfolding; YPL252C_misfolding; YPL271W_misfolding; YPR001W_misfolding; YPR006C_misfolding; YPR011C_misfolding; YPR020W_misfolding; YPR021C_misfolding; YPR047W_misfolding; YPR058W_misfolding; YPR113W_misfolding; YPR140W_misfolding; YPR191W_misfolding; YLR059C_misfolding; YOR004W_misfolding.
Boundary reactions, endoplasmic reticulum, leaves the system: YAL022C_misfolding_acc; YAL023C_M9_misfolding_acc; YAL026C_misfolding_acc; YAL053W_M9_misfolding_acc; YAR071W_M9_misfolding_acc; YBL011W_misfolding_acc; YBL020W_misfolding_acc; YBL042C_misfolding_acc; YBL082C_misfolding_acc; YBL091C_misfolding_acc; YBR002C_misfolding_acc; YBR004C_GPI_G6_M9_misfolding_acc; YBR021W_misfolding_acc; YBR023C_misfolding_acc; YBR029C_misfolding_acc; YBR036C_M9_misfolding_acc; YBR038W_M9_misfolding_acc; YBR041W_M9_misfolding_acc; YBR058C_A_misfolding_acc; YBR068C_misfolding_acc; YBR069C_misfolding_acc; YBR070C_misfolding_acc; YBR092C_M9_misfolding_acc; YBR093C_M9_misfolding_acc; YBR097W_misfolding_acc; YBR110W_M9_misfolding_acc; YBR127C_misfolding_acc; YBR132C_misfolding_acc; YBR159W_misfolding_acc; YBR161W_misfolding_acc; YBR183W_misfolding_acc; YBR199W_misfolding_acc; YBR229C_M9_misfolding_acc; YBR235W_misfolding_acc; YBR241C_M9_misfolding_acc; YBR243C_misfolding_acc; YBR265W_misfolding_acc; YBR293W_M9_misfolding_acc; YBR294W_M9_misfolding_acc; YBR295W_misfolding_acc; YBR296C_misfolding_acc; YBR298C_misfolding_acc; YBR299W_misfolding_acc; YCL005W_A_misfolding_acc; YCL025C_misfolding_acc; YCL035C_DSB_misfolding_acc; YCL038C_misfolding_acc; YCL043C_DSB_M9_misfolding_acc; YCL052C_M9_misfolding_acc; YCL069W_M9_misfolding_acc; YCR010C_misfolding_acc; YCR011C_M9_misfolding_acc; YCR024C_A_misfolding_acc; YCR028C_misfolding_acc; YCR034W_misfolding_acc; YCR037C_M9_misfolding_acc; YCR048W_misfolding_acc; YCR068W_M9_misfolding_acc; YCR075C_M9_misfolding_acc; YCR083W_DSB_misfolding_acc; YCR098C_M9_misfolding_acc; YDL015C_misfolding_acc; YDL024C_M9_misfolding_acc; YDL052C_misfolding_acc; YDL093W_M9_misfolding_acc; YDL095W_M9_misfolding_acc; YDL210W_misfolding_acc; YDL245C_misfolding_acc; YDL247W_misfolding_acc; YDR038C_misfolding_acc; YDR039C_misfolding_acc; YDR040C_misfolding_acc; YDR044W_DSB_misfolding_acc; YDR046C_misfolding_acc; YDR062W_misfolding_acc; YDR093W_misfolding_acc; YDR105C_misfolding_acc; YDR135C_misfolding_acc; YDR196C_misfolding_acc; YDR261C_M9_misfolding_acc; YDR270W_misfolding_acc; YDR284C_misfolding_acc; YDR294C_misfolding_acc; YDR297W_misfolding_acc; YDR302W_misfolding_acc; YDR342C_M9_misfolding_acc; YDR343C_M9_misfolding_acc; YDR345C_M9_misfolding_acc; YDR352W_misfolding_acc; YDR353W_DSB_misfolding_acc; YDR367W_misfolding_acc; YDR371W_M9_misfolding_acc; YDR373W_misfolding_acc; YDR384C_misfolding_acc; YDR387C_misfolding_acc; YDR437W_GPI_G6_misfolding_acc; YDR452W_M9_misfolding_acc; YDR453C_DSB_misfolding_acc; YDR456W_M9_misfolding_acc; YDR481C_M9_misfolding_acc; YDR483W_M9_misfolding_acc; YDR497C_M9_misfolding_acc; YDR503C_misfolding_acc; YDR513W_DSB_misfolding_acc; YDR536W_M9_misfolding_acc; YEL004W_misfolding_acc; YEL017C_A_misfolding_acc; YEL024W_DSB_misfolding_acc; YEL027W_misfolding_acc; YEL031W_misfolding_acc; YEL042W_M9_misfolding_acc; YEL051W_misfolding_acc; YEL063C_misfolding_acc; YEL069C_misfolding_acc; YER005W_misfolding_acc; YER019W_misfolding_acc; YER026C_misfolding_acc; YER056C_misfolding_acc; YER060W_misfolding_acc; YER060W_A_misfolding_acc; YER070W_DSB_misfolding_acc; YER091C_misfolding_acc; YER119C_misfolding_acc; YFL011W_M9_misfolding_acc; YFL018C_DSB_misfolding_acc; YFL054C_misfolding_acc; YFL055W_misfolding_acc; YFR019W_misfolding_acc; YGL001C_misfolding_acc; YGL006W_misfolding_acc; YGL008C_misfolding_acc; YGL012W_misfolding_acc; YGL022W_M9_misfolding_acc; YGL027C_M9_misfolding_acc; YGL038C_M9_misfolding_acc; YGL047W_misfolding_acc; YGL055W_misfolding_acc; YGL065C_M9_misfolding_acc; YGL077C_M9_misfolding_acc; YGL084C_misfolding_acc; YGL142C_GPI_G6_misfolding_acc; YGL156W_misfolding_acc; YGL167C_misfolding_acc; YGL186C_misfolding_acc; YGL225W_M9_misfolding_acc; YGL255W_misfolding_acc; YGR020C_misfolding_acc; YGR032W_misfolding_acc; YGR036C_misfolding_acc; YGR055W_misfolding_acc.
Boundary reactions, endoplasmic reticulum, leaves the system: YGR060W_misfolding_acc; YGR065C_misfolding_acc; YGR121C_misfolding_acc; YGR138C_misfolding_acc; YGR143W_M9_misfolding_acc; YGR157W_misfolding_acc; YGR170W_misfolding_acc; YGR175C_misfolding_acc; YGR191W_misfolding_acc; YGR209C_DSB_misfolding_acc; YGR216C_GPI_G6_misfolding_acc; YGR227W_M9_misfolding_acc; YGR247W_misfolding_acc; YGR260W_misfolding_acc; YGR282C_M9_misfolding_acc; YGR289C_M9_misfolding_acc; YGR292W_misfolding_acc; YHL003C_M9_misfolding_acc; YHL016C_misfolding_acc; YHL036W_misfolding_acc; YHR007C_misfolding_acc; YHR039C_A_misfolding_acc; YHR042W_misfolding_acc; YHR072W_misfolding_acc; YHR079C_M9_misfolding_acc; YHR092C_M9_misfolding_acc; YHR094C_M9_misfolding_acc; YHR096C_M9_misfolding_acc; YHR106W_DSB_misfolding_acc; YHR123W_misfolding_acc; YHR190W_misfolding_acc; YHR215W_M9_misfolding_acc; YIL009W_misfolding_acc; YIL010W_DSB_misfolding_acc; YIL013C_M9_misfolding_acc; YIL023C_M9_misfolding_acc; YIL043C_misfolding_acc; YIL048W_misfolding_acc; YIL066C_DSB_misfolding_acc; YIL099W_misfolding_acc; YIL124W_misfolding_acc; YIL162W_M9_misfolding_acc; YIR028W_misfolding_acc; YIR037W_DSB_misfolding_acc; YIR038C_misfolding_acc; YJL062W_GPI_G6_M9_misfolding_acc; YJL091C_GPI_G6_misfolding_acc; YJL097W_misfolding_acc; YJL100W_misfolding_acc; YJL129C_M9_misfolding_acc; YJL134W_misfolding_acc; YJL137C_OG_M1_misfolding_acc; YJL139C_M9_misfolding_acc; YJL196C_misfolding_acc; YJL198W_misfolding_acc; YJL212C_M9_misfolding_acc; YJL214W_M9_misfolding_acc; YJL219W_M9_misfolding_acc; YJR001W_misfolding_acc; YJR013W_GPI_G6_misfolding_acc; YJR040W_misfolding_acc; YJR073C_misfolding_acc; YJR104C_DSB_misfolding_acc; YJR131W_DSB_M9_misfolding_acc; YJR143C_M9_misfolding_acc; YJR152W_misfolding_acc; YJR153W_M9_misfolding_acc; YJR158W_misfolding_acc; YJR160C_misfolding_acc; YKL004W_M9_misfolding_acc; YKL008C_M9_misfolding_acc; YKL080W_misfolding_acc; YKL094W_misfolding_acc; YKL103C_M9_misfolding_acc; YKL146W_misfolding_acc; YKL165C_GPI_G6_M9_misfolding_acc; YKL174C_misfolding_acc; YKL188C_M9_misfolding_acc; YKL212W_misfolding_acc; YKL217W_misfolding_acc; YKL220C_M9_misfolding_acc; YKR031C_misfolding_acc; YKR039W_misfolding_acc; YKR053C_M9_misfolding_acc; YKR058W_OG_M1_misfolding_acc; YKR061W_M9_misfolding_acc; YKR093W_misfolding_acc; YLL015W_M9_misfolding_acc; YLL028W_misfolding_acc; YLL031C_GPI_G6_M9_misfolding_acc; YLL043W_misfolding_acc; YLL048C_M9_misfolding_acc; YLL051C_M9_misfolding_acc; YLL052C_misfolding_acc; YLL053C_misfolding_acc; YLL061W_misfolding_acc; YLR020C_misfolding_acc; YLR038C_DSB_misfolding_acc; YLR043C_DSB_misfolding_acc; YLR047C_M9_misfolding_acc; YLR056W_misfolding_acc; YLR057W_DSB_M9_misfolding_acc; YLR081W_misfolding_acc; YLR092W_misfolding_acc; YLR100W_misfolding_acc; YLR109W_DSB_misfolding_acc; YLR130C_misfolding_acc; YLR138W_misfolding_acc; YLR155C_M9_misfolding_acc; YLR157C_M9_misfolding_acc; YLR158C_M9_misfolding_acc; YLR160C_M9_misfolding_acc; YLR214W_M9_misfolding_acc; YLR237W_misfolding_acc; YLR240W_misfolding_acc; YLR242C_M9_misfolding_acc; YLR244C_misfolding_acc; YLR260W_misfolding_acc; YLR286C_M9_misfolding_acc; YLR299W_M9_misfolding_acc; YLR300W_M9_misfolding_acc; YLR305C_misfolding_acc; YLR307W_M9_misfolding_acc; YLR308W_M9_misfolding_acc; YLR372W_misfolding_acc; YLR386W_misfolding_acc; YLR447C_misfolding_acc; YLR450W_M9_misfolding_acc; YML059C_misfolding_acc; YML075C_M9_misfolding_acc; YML123C_misfolding_acc; YML125C_misfolding_acc; YML130C_DSB_M9_misfolding_acc; YMR006C_GPI_G6_M9_misfolding_acc; YMR008C_GPI_G6_M9_misfolding_acc; YMR011W_M9_misfolding_acc; YMR013C_misfolding_acc; YMR015C_misfolding_acc; YMR054W_misfolding_acc; YMR058W_M9_misfolding_acc; YMR087W_DSB_misfolding_acc; YMR088C_M9_misfolding_acc; YMR162C_misfolding_acc; YMR202W_misfolding_acc; YMR272C_misfolding_acc; YMR281W_misfolding_acc; YMR296C_misfolding_acc; YMR298W_misfolding_acc; YMR306W_M9_misfolding_acc; YMR319C_misfolding_acc.
Boundary reactions, endoplasmic reticulum, leaves the system: YNL029C_M9_misfolding_acc; YNL038W_GPI_G6_misfolding_acc; YNL048W_M9_misfolding_acc; YNL065W_misfolding_acc; YNL101W_misfolding_acc; YNL142W_M9_misfolding_acc; YNL192W_misfolding_acc; YNL219C_misfolding_acc; YNL268W_misfolding_acc; YNL270C_misfolding_acc; YNL275W_misfolding_acc; YNL280C_misfolding_acc; YNL318C_misfolding_acc; YNL325C_misfolding_acc; YNR008W_misfolding_acc; YNR013C_misfolding_acc; YNR016C_misfolding_acc; YNR019W_misfolding_acc; YNR030W_misfolding_acc; YNR056C_misfolding_acc; YNR060W_M9_misfolding_acc; YNR067C_M9_misfolding_acc; YNR072W_misfolding_acc; YOL011W_GPI_G6_M9_misfolding_acc; YOL020W_misfolding_acc; YOL065C_misfolding_acc; YOL075C_M9_misfolding_acc; YOL092W_M9_misfolding_acc; YOL103W_M9_misfolding_acc; YOL122C_misfolding_acc; YOL130W_misfolding_acc; YOL152W_misfolding_acc; YOL156W_M9_misfolding_acc; YOR002W_misfolding_acc; YOR011W_misfolding_acc; YOR067C_misfolding_acc; YOR071C_misfolding_acc; YOR081C_M9_misfolding_acc; YOR099W_M9_misfolding_acc; YOR149C_GPI_G6_M9_misfolding_acc; YOR161C_M9_misfolding_acc; YOR171C_misfolding_acc; YOR175C_misfolding_acc; YOR190W_M9_misfolding_acc; YOR192C_misfolding_acc; YOR245C_misfolding_acc; YOR270C_misfolding_acc; YOR273C_misfolding_acc; YOR306C_M9_misfolding_acc; YOR311C_M9_misfolding_acc; YOR321W_M9_misfolding_acc; YOR332W_misfolding_acc; YOR348C_M9_misfolding_acc; YOR377W_misfolding_acc; YOR381W_M9_misfolding_acc; YOR384W_M9_misfolding_acc; YPL036W_misfolding_acc; YPL053C_M9_misfolding_acc; YPL057C_misfolding_acc; YPL060W_M9_misfolding_acc; YPL076W_GPI_G6_misfolding_acc; YPL087W_misfolding_acc; YPL091W_DSB_misfolding_acc; YPL092W_misfolding_acc; YPL096C_A_misfolding_acc; YPL147W_M9_misfolding_acc; YPL175W_GPI_G6_misfolding_acc; YPL189W_misfolding_acc; YPL221W_M9_misfolding_acc; YPL227C_M9_misfolding_acc; YPL234C_misfolding_acc; YPL244C_M9_misfolding_acc; YPL265W_misfolding_acc; YPL274W_M9_misfolding_acc; YPR003C_misfolding_acc; YPR026W_M9_misfolding_acc; YPR036W_misfolding_acc; YPR121W_misfolding_acc; YPR138C_misfolding_acc; YPR139C_M9_misfolding_acc; YPR156C_misfolding_acc; YPR159W_M9_misfolding_acc; YPR183W_misfolding_acc; YPR192W_misfolding_acc; sec_BIP_NEFS_complex; sec_PDI1_ERV2_Ero1p_complex; sec_Rot2p_complex; sec_Kar2p_complex; sec_Pdi1p_complex; sec_Mnl1p_Pdi1p_complex; sec_pdi1p_ero1p_complex; sec_acc_Kar2p_complex; YAL007C_misfolding_acc; YAR002C_A_misfolding_acc; YBL040C_misfolding_acc; YBL050W_misfolding_acc; YBR015C_M9_misfolding_acc; YBR170C_misfolding_acc; YBR171W_M9_misfolding_acc; YBR201W_misfolding_acc; YBR254C_misfolding_acc; YBR283C_misfolding_acc; YCL001W_misfolding_acc; YCR017C_GPI_G6_M9_misfolding_acc; YCR044C_misfolding_acc; YCR067C_M9_misfolding_acc; YDL126C_misfolding_acc; YDL145C_misfolding_acc; YDL192W_misfolding_acc; YDL232W_misfolding_acc; YDR057W_DSB_M9_misfolding_acc; YDR086C_misfolding_acc; YDR238C_misfolding_acc; YDR245W_misfolding_acc; YDR246W_misfolding_acc; YDR292C_misfolding_acc; YDR331W_DSB_GPI_G6_M9_misfolding_acc; YDR358W_misfolding_acc; YDR434W_GPI_G6_M9_misfolding_acc; YDR472W_misfolding_acc; YEL002C_M9_misfolding_acc; YEL036C_misfolding_acc; YER001W_M9_misfolding_acc; YER019C_A_misfolding_acc; YER083C_M9_misfolding_acc; YER087C_B_misfolding_acc; YER100W_misfolding_acc; YFL025C_GPI_G6_M9_misfolding_acc; YFL038C_misfolding_acc; YFR051C_misfolding_acc; YGL020C_misfolding_acc; YGL137W_misfolding_acc; YGL200C_misfolding_acc; YGL226C_A_misfolding_acc; YGR048W_misfolding_acc; YGR199W_M9_misfolding_acc; YGR284C_misfolding_acc; YHR108W_misfolding_acc; YHR188C_DSB_GPI_G6_M9_misfolding_acc; YHR204W_M9_misfolding_acc; YIL004C_misfolding_acc; YIL016W_misfolding_acc; YIL030C_misfolding_acc; YIL039W_M9_misfolding_acc; YIL076W_misfolding_acc; YIR022W_M9_misfolding_acc; YJL002C_M9_misfolding_acc; YJL034W_misfolding_acc; YJL183W_misfolding_acc; YJL186W_M9_misfolding_acc.
Boundary reactions, endoplasmic reticulum, leaves the system: YJR010C_A_misfolding_acc; YJR075W_M9_misfolding_acc; YKL073W_M9_misfolding_acc; YKL135C_misfolding_acc; YKL154W_misfolding_acc; YKR068C_misfolding_acc; YLR066W_M9_misfolding_acc; YLR078C_misfolding_acc; YLR088W_GPI_G6_M9_misfolding_acc; YLR207W_M9_misfolding_acc; YLR378C_misfolding_acc; YLR459W_GPI_G6_misfolding_acc; YML012W_misfolding_acc; YML013W_misfolding_acc; YML019W_DSB_misfolding_acc; YML029W_misfolding_acc; YML055W_misfolding_acc; YML077W_misfolding_acc; YML115C_M9_misfolding_acc; YMR022W_misfolding_acc; YMR149W_misfolding_acc; YMR264W_misfolding_acc; YNL287W_misfolding_acc; YNR006W_misfolding_acc; YNR026C_M9_misfolding_acc; YOL013C_misfolding_acc; YOL031C_M9_misfolding_acc; YOR036W_misfolding_acc; YOR069W_misfolding_acc; YOR085W_misfolding_acc; YOR103C_misfolding_acc; YOR106W_misfolding_acc; YOR115C_misfolding_acc; YOR254C_misfolding_acc; YPL010W_misfolding_acc; YPL050C_misfolding_acc; YPL085W_misfolding_acc; YPL094C_misfolding_acc; YPL210C_misfolding_acc; YPL218W_misfolding_acc; YPR029C_misfolding_acc; YPR037C_DSB_misfolding_acc; YPR173C_misfolding_acc; YLL024C_misfolding_acc; dummyER_DSB_GPI_G6_OG_M1_M9_misfolding_acc; Hemoglobin_misfolding_acc.
Boundary reactions, nucleus, leaves the system: YAL062W_misfolding; YAR015W_misfolding; YBL033C_misfolding; YBR034C_misfolding; YBR046C_misfolding; YBR111C_misfolding; YBR117C_misfolding; YBR145W_misfolding; YBR244W_misfolding; YBR249C_misfolding; YBR252W_misfolding; YCL047C_misfolding; YCL050C_misfolding; YCR053W_misfolding; YDL042C_misfolding; YDL080C_misfolding; YDL205C_misfolding; YDL236W_misfolding; YDR009W_misfolding; YDR035W_misfolding; YDR098C_misfolding; YDR173C_misfolding; YDR191W_misfolding; YDR208W_misfolding; YDR315C_misfolding; YDR354W_misfolding; YDR408C_misfolding; YDR440W_misfolding; YDR454C_misfolding; YDR530C_misfolding; YEL058W_misfolding; YER037W_misfolding; YER042W_misfolding; YER152C_misfolding; YER163C_misfolding; YER174C_misfolding; YFL001W_misfolding; YFL017C_misfolding; YGL026C_misfolding; YGL040C_misfolding; YGL253W_misfolding; YGR010W_misfolding; YGR043C_misfolding; YGR144W_misfolding; YGR180C_misfolding; YGR208W_misfolding; YGR267C_misfolding; YHR043C_misfolding; YHR074W_misfolding; YHR119W_misfolding; YJL026W_misfolding; YJL168C_misfolding; YJR057W_misfolding; YJR105W_misfolding; YJR139C_misfolding; YKR043C_misfolding; YKR072C_misfolding; YLR245C_misfolding; YLR258W_misfolding; YLR328W_misfolding; YLR354C_misfolding; YLR420W_misfolding; YML004C_misfolding; YML082W_misfolding; YML106W_misfolding; YML126C_misfolding; YMR099C_misfolding; YMR226C_misfolding; YNL267W_misfolding; YNL292W_misfolding; YOL052C_misfolding; YOL068C_misfolding; YOL143C_misfolding; YOR074C_misfolding; YOR095C_misfolding; YOR323C_misfolding; YOR375C_misfolding; YPL015C_misfolding; YPL111W_misfolding; YPL212C_misfolding; YPL268W_misfolding; YPR060C_misfolding; YPR062W_misfolding; YPR069C_misfolding; YDL092W_misfolding; YKL122C_misfolding; YMR276W_misfolding; YPL243W_misfolding; YAL025C_misfolding; YBR142W_misfolding; YBR247C_misfolding; YCL031C_misfolding; YCL054W_misfolding; YCL059C_misfolding; YCR057C_misfolding; YCR072C_misfolding; YDL014W_misfolding; YDL031W_misfolding; YDL148C_misfolding; YDL153C_misfolding; YDL213C_misfolding; YDR021W_misfolding; YDR060W_misfolding; YDR087C_misfolding; YDR312W_misfolding; YDR324C_misfolding; YDR339C_misfolding; YDR365C_misfolding; YDR412W_misfolding; YDR449C_misfolding; YDR496C_misfolding; YEL026W_misfolding; YEL055C_misfolding; YER002W_misfolding; YER006W_misfolding; YER082C_misfolding; YER126C_misfolding; YER127W_misfolding; YFL002C_misfolding; YFR001W_misfolding; YGL029W_misfolding; YGL078C_misfolding; YGL111W_misfolding; YGL120C_misfolding; YGL171W_misfolding; YGL246C_misfolding; YGR081C_misfolding; YGR090W_misfolding; YGR103W_misfolding; YGR128C_misfolding; YGR159C_misfolding; YGR245C_misfolding; YGR251W_misfolding; YGR276C_misfolding; YGR280C_misfolding; YHR052W_misfolding; YHR065C_misfolding; YHR066W_misfolding; YHR085W_misfolding; YHR088W_misfolding; YHR148W_misfolding; YHR169W_misfolding; YHR196W_misfolding; YHR197W_misfolding; YIL091C_misfolding; YIL148W_misfolding; YIR026C_misfolding; YJL010C_misfolding; YJL033W_misfolding; YJL050W_misfolding.
Boundary reactions, nucleus, leaves the system: YJL069C_misfolding; YJL109C_misfolding; YJR002W_misfolding; YJR041C_misfolding; YKL009W_misfolding; YKL010C_misfolding; YKL014C_misfolding; YKL021C_misfolding; YKL078W_misfolding; YKL082C_misfolding; YKL099C_misfolding; YKL172W_misfolding; YKL186C_misfolding; YKR024C_misfolding; YKR060W_misfolding; YKR081C_misfolding; YKR094C_misfolding; YLL008W_misfolding; YLL011W_misfolding; YLL034C_misfolding; YLR002C_misfolding; YLR068W_misfolding; YLR106C_misfolding; YLR129W_misfolding; YLR167W_misfolding; YLR175W_misfolding; YLR186W_misfolding; YLR197W_misfolding; YLR221C_misfolding; YLR222C_misfolding; YLR276C_misfolding; YLR336C_misfolding; YLR409C_misfolding; YLR430W_misfolding; YLR449W_misfolding; YML074C_misfolding; YML093W_misfolding; YMR049C_misfolding; YMR093W_misfolding; YMR128W_misfolding; YMR229C_misfolding; YMR290C_misfolding; YNL002C_misfolding; YNL061W_misfolding; YNL075W_misfolding; YNL182C_misfolding; YNL227C_misfolding; YNR038W_misfolding; YNR053C_misfolding; YNR054C_misfolding; YOL010W_misfolding; YOL041C_misfolding; YOL077C_misfolding; YOL144W_misfolding; YOR048C_misfolding; YOR078W_misfolding; YOR206W_misfolding; YOR272W_misfolding; YOR287C_misfolding; YOR294W_misfolding; YOR310C_misfolding; YPL043W_misfolding; YPL093W_misfolding; YPL126W_misfolding; YPL146C_misfolding; YPR112C_misfolding; YPR137W_misfolding; YPR143W_misfolding; YPR144C_misfolding.
Boundary reactions, vacuole, leaves the system: YBL039C_misfolding; YNL129W_misfolding.
Boundary reactions, lipid particle, leaves the system: YBR042C_misfolding; YBR204C_misfolding; YLL012W_misfolding; YMR101C_misfolding; YMR313C_misfolding.
Boundary reactions, peroxisome, leaves the system: YBR180W_misfolding; YDL078C_misfolding; YGL205W_misfolding; YGR154C_misfolding; YKR009C_misfolding; YLR151C_misfolding; YLR284C_misfolding; YNL202W_misfolding.
Boundary reactions, endoplasmic reticulum membrane, leaves the system: sec_SRPC_complex; sec_SRC_complex; sec_SEC61C_complex; sec_SSH1C_complex; sec_SPC_complex; sec_Ssa1_Ydj1_Snl1_complex; sec_SEC61SEC63C_complex; sec_Get1_Get2_complex; sec_GPIR_complex; sec_Bst1p_complex; sec_Per1p_complex; sec_Gup1p_complex; sec_Cwh43p_Gpi7p_Mcd4p_complex; sec_Ted1p_complex; sec_Pmt2p_Pmt5p_Pmt1p_Pmt6p_Pmt4p_Pmt3p_complex; sec_OSTC_complex; sec_Cwh41p_complex; sec_Mns1p_complex; sec_Cue1p_Ubc6p_Ubc7p_Yos9p_Hrd1p_Hrd3p_Der1p_Usa1p_complex; sec_Cue1p_Ubc6p_Ubc7p_Doa10p_complex; sec_Sbh1p_Sss1p_Ssh1p_Cdc48p_Ubx2p_Ufd1p_Npl4p_complex; sec_Cue1p_Ubc6p_Ubc7p_Hrd1p_Hrd3p_Der1p_complex; sec_Sec12p_Sar1p_Sec23p_Sec24p_Emp24p_Erp1p_Erp2p_Erv25p_Bos1p_Bet1p_complex; sec_Sec13p_Sec31p_Sec16p_Sed4p_Sec5p_Sec17p_complex; sec_Sec12p_Sar1p_Sec23p_Sec24p_Bet1p_Bos1p_complex; sec_Sec12p_Sar1p_Sec23p_Sec24p_Erv29p_Bet1p_Bos1p_complex.
Boundary reactions, Golgi membrane, leaves the system: sec_Ypt1p_Uso1p_bug1p_Bet3p_Bet5p_Trs20p_Trs23p_Trs31p_Trs33p_complex; sec_MPOLI_complex; sec_MPoLII_complex; sec_Kre2p_ktr1p_ktr3p_complex; sec_Mnn1p_Mnn2p_Mnn5p_complex; sec_Mnn1p_complex; sec_Arf1p_Gea1p_Gea2p_Rer1p_Erd2p_Cop1p_Sec26p_Sec27p_Sec21p_Ret2p_Sec28p_Ret3p_complex; sec_Rer1p_Ret2p_Cop1p_Sec27p_Sec21p_Bet1p_complex.
Boundary reactions, Golgi, leaves the system: sec_Och1p_complex.